Pathway: Metabolic pathways - Thiothrix unzii (part 2 of 7)
KEGG pathway tun01100
Organism: Thiothrix unzii (Prokaryotes > Bacteria > other Gammaproteobacteria > Thiothrix)
Genes are placed on KEGG's reference pathway by orthology. The organism may not use every step.
Only part of this genome's gene assignments is listed here.

[Glycolysis (Embden-Meyerhof pathway), glucose => pyruvate (module M00001, complete in this genome)]
(7) 3-Phospho-D-glyceroyl phosphate <=> 3-Phospho-D-glycerate. Reaction R01512 (J9260_16455), as in step 2 of module M00165.
(8) 3-Phospho-D-glycerate <=> 2-Phospho-D-glycerate. 2-Phospho-D-glycerate <=> 3-Phospho-D-glycerate (R01518, EC 5.4.2.12). Catalysed by 2,3-bisphosphoglycerate-independent phosphoglycerate mutase: J9260_14995.
(9) 2-Phospho-D-glycerate <=> Phosphoenolpyruvate. 2-Phospho-D-glycerate <=> Phosphoenolpyruvate + H2O (R00658, EC 4.2.1.11). Catalysed by enolase 1/2/3: eno (J9260_05310).
(10) Phosphoenolpyruvate <=> Pyruvate. ATP + Pyruvate <=> ADP + Phosphoenolpyruvate (R00200, EC 2.7.1.40). Catalysed by pyruvate kinase: J9260_04050, pyk (J9260_16460).

[Lysine biosynthesis, succinyl-DAP pathway, aspartate => lysine (module M00016, complete in this genome)]
(1) L-Aspartate <=> 4-Phospho-L-aspartate. ATP + L-Aspartate <=> ADP + 4-Phospho-L-aspartate (R00480, EC 2.7.2.4). Catalysed by aspartate kinase: J9260_10785.
(2) 4-Phospho-L-aspartate <=> L-Aspartate 4-semialdehyde. L-Aspartate 4-semialdehyde + Orthophosphate + NADP+ <=> 4-Phospho-L-aspartate + NADPH + H+ (R02291, EC 1.2.1.11). Catalysed by aspartate-semialdehyde dehydrogenase: J9260_11970, asd (J9260_13115).
(3) L-Aspartate 4-semialdehyde <=> (2S,4S)-4-Hydroxy-2,3,4,5-tetrahydrodipicolinate. L-Aspartate 4-semialdehyde + Pyruvate <=> (2S,4S)-4-Hydroxy-2,3,4,5-tetrahydrodipicolinate + H2O (R10147, EC 4.3.3.7). Catalysed by 4-hydroxy-tetrahydrodipicolinate synthase: J9260_17855.
(4) (2S,4S)-4-Hydroxy-2,3,4,5-tetrahydrodipicolinate <=> 2,3,4,5-Tetrahydrodipicolinate. 2,3,4,5-Tetrahydrodipicolinate + NAD+ + H2O <=> (2S,4S)-4-Hydroxy-2,3,4,5-tetrahydrodipicolinate + NADH + H+ (R04198, EC 1.17.1.8). Catalysed by 4-hydroxy-tetrahydrodipicolinate reductase: dapB (J9260_04870). Alternatively: 2,3,4,5-Tetrahydrodipicolinate + NADP+ + H2O <=> (2S,4S)-4-Hydroxy-2,3,4,5-tetrahydrodipicolinate + NADPH + H+ (R04199, EC 1.17.1.8). Catalysed by 4-hydroxy-tetrahydrodipicolinate reductase: dapB.
(5) 2,3,4,5-Tetrahydrodipicolinate <=> N-Succinyl-2-L-amino-6-oxoheptanedioate. Succinyl-CoA + 2,3,4,5-Tetrahydrodipicolinate + H2O <=> CoA + N-Succinyl-2-L-amino-6-oxoheptanedioate (R04365, EC 2.3.1.117). Catalysed by 2,3,4,5-tetrahydropyridine-2,6-dicarboxylate N-succinyltransferase: dapD (J9260_04990).
(6) N-Succinyl-2-L-amino-6-oxoheptanedioate <=> N-Succinyl-LL-2,6-diaminoheptanedioate. N-Succinyl-LL-2,6-diaminoheptanedioate + 2-Oxoglutarate <=> N-Succinyl-2-L-amino-6-oxoheptanedioate + L-Glutamate (R04475, EC 2.6.1.17). Catalysed by acetylornithine/N-succinyldiaminopimelate aminotransferase: J9260_02055, J9260_17955; N-succinyldiaminopimelate aminotransferase: dapC (J9260_04985).
(7) N-Succinyl-LL-2,6-diaminoheptanedioate <=> LL-2,6-Diaminoheptanedioate. N-Succinyl-LL-2,6-diaminoheptanedioate + H2O <=> Succinate + LL-2,6-Diaminoheptanedioate (R02734, EC 3.5.1.18). Catalysed by succinyl-diaminopimelate desuccinylase: dapE (J9260_02940).
(8) LL-2,6-Diaminoheptanedioate <=> meso-2,6-Diaminoheptanedioate (R02735, EC 5.1.1.7). Catalysed by diaminopimelate epimerase: dapF (J9260_16900).
(9) meso-2,6-Diaminoheptanedioate <=> L-Lysine. meso-2,6-Diaminoheptanedioate <=> L-Lysine + CO2 (R00451, EC 4.1.1.20). Catalysed by diaminopimelate decarboxylase: lysA (J9260_01940).

[Pimeloyl-ACP biosynthesis, BioC-BioH pathway, malonyl-ACP => pimeloyl-ACP (module M00572, complete in this genome)]
(1) Malonyl-[acyl-carrier protein] <=> Malonyl-[acp] methyl ester. S-Adenosyl-L-methionine + Malonyl-[acyl-carrier protein] <=> S-Adenosyl-L-homocysteine + Malonyl-[acp] methyl ester (R09543, EC 2.1.1.197). Catalysed by malonyl-CoA O-methyltransferase: bioC (J9260_13100).
(2) Malonyl-[acp] methyl ester <=> 3-Ketoglutaryl-[acp] methyl ester. Malonyl-[acp] methyl ester + Malonyl-[acyl-carrier protein] <=> 3-Ketoglutaryl-[acp] methyl ester + CO2 + Acyl-carrier protein (R10115, EC 2.3.1.179). Catalysed by 3-oxoacyl-[acyl-carrier-protein] synthase II: fabF.
(3) 3-Ketoglutaryl-[acp] methyl ester <=> 3-Hydroxyglutaryl-[acp] methyl ester. 3-Ketoglutaryl-[acp] methyl ester + NADPH + H+ <=> 3-Hydroxyglutaryl-[acp] methyl ester + NADP+ (R10116, EC 1.1.1.100). Catalysed by 3-oxoacyl-[acyl-carrier protein] reductase: fabG.
(4) 3-Hydroxyglutaryl-[acp] methyl ester <=> Enoylglutaryl-[acp] methyl ester. 3-Hydroxyglutaryl-[acp] methyl ester <=> Enoylglutaryl-[acp] methyl ester + H2O (R10117, EC 4.2.1.59). Catalysed by 3-hydroxyacyl-[acyl-carrier-protein] dehydratase: fabZ.
(5) Enoylglutaryl-[acp] methyl ester <=> Glutaryl-[acp] methyl ester. Enoylglutaryl-[acp] methyl ester + NADPH + H+ <=> Glutaryl-[acp] methyl ester + NADP+ (R10118, EC 1.3.1.10). Catalysed by enoyl-[acyl-carrier protein] reductase I: J9260_02980.
(6) Glutaryl-[acp] methyl ester <=> 3-Ketopimeloyl-[acp] methyl ester. Glutaryl-[acp] methyl ester + Malonyl-[acyl-carrier protein] <=> 3-Ketopimeloyl-[acp] methyl ester + CO2 + Acyl-carrier protein (R10119, EC 2.3.1.179). Catalysed by 3-oxoacyl-[acyl-carrier-protein] synthase II: fabF.
(7) 3-Ketopimeloyl-[acp] methyl ester <=> 3-Hydroxypimeloyl-[acp] methyl ester. 3-Ketopimeloyl-[acp] methyl ester + NADPH + H+ <=> 3-Hydroxypimeloyl-[acp] methyl ester + NADP+ (R10120, EC 1.1.1.100). Catalysed by 3-oxoacyl-[acyl-carrier protein] reductase: fabG.
(8) 3-Hydroxypimeloyl-[acp] methyl ester <=> Enoylpimeloyl-[acp] methyl ester. 3-Hydroxypimeloyl-[acp] methyl ester <=> Enoylpimeloyl-[acp] methyl ester + H2O (R10121, EC 4.2.1.59). Catalysed by 3-hydroxyacyl-[acyl-carrier-protein] dehydratase: fabZ.
(9) Enoylpimeloyl-[acp] methyl ester <=> Pimeloyl-[acyl-carrier protein] methyl ester. Enoylpimeloyl-[acp] methyl ester + NADPH + H+ <=> Pimeloyl-[acyl-carrier protein] methyl ester + NADP+ (R10122, EC 1.3.1.10). Catalysed by enoyl-[acyl-carrier protein] reductase I: J9260_02980.
(10) Pimeloyl-[acyl-carrier protein] methyl ester <=> Pimeloyl-[acyl-carrier protein]. Pimeloyl-[acyl-carrier protein] methyl ester + H2O <=> Pimeloyl-[acyl-carrier protein] + Methanol (R09725, EC 3.1.1.85). Catalysed by pimeloyl-[acyl-carrier protein] methyl ester esterase: bioH (J9260_13105).

[Riboflavin biosynthesis, plants and bacteria, GTP => riboflavin/FMN/FAD (module M00125, complete in this genome)]
(1) GTP <=> 2,5-Diamino-6-(5-phospho-D-ribosylamino)pyrimidin-4(3H)-one. GTP + 4 H2O <=> Formate + 2,5-Diamino-6-(5-phospho-D-ribosylamino)pyrimidin-4(3H)-one + 2 Orthophosphate (R00425, EC 3.5.4.25). Catalysed by 3,4-dihydroxy 2-butanone 4-phosphate synthase / GTP cyclohydrolase II: ribB (J9260_05485).
(2) 2,5-Diamino-6-(5-phospho-D-ribosylamino)pyrimidin-4(3H)-one <=> 5-Amino-6-(5'-phosphoribosylamino)uracil. 2,5-Diamino-6-(5-phospho-D-ribosylamino)pyrimidin-4(3H)-one + H2O <=> 5-Amino-6-(5'-phosphoribosylamino)uracil + Ammonia (R03459, EC 3.5.4.26). Catalysed by diaminohydroxyphosphoribosylaminopyrimidine deaminase / 5-amino-6-(5-phosphoribosylamino)uracil reductase: ribD (J9260_08625).
(3) 5-Amino-6-(5'-phosphoribosylamino)uracil <=> 5-Amino-6-(5'-phospho-D-ribitylamino)uracil. 5-Amino-6-(5'-phospho-D-ribitylamino)uracil + NADP+ <=> 5-Amino-6-(5'-phosphoribosylamino)uracil + NADPH + H+ (R03458, EC 1.1.1.193). Catalysed by diaminohydroxyphosphoribosylaminopyrimidine deaminase / 5-amino-6-(5-phosphoribosylamino)uracil reductase: ribD.
(4) 5-Amino-6-(5'-phospho-D-ribitylamino)uracil <=> 5-Amino-6-(1-D-ribitylamino)uracil. 5-Amino-6-(5'-phospho-D-ribitylamino)uracil + H2O <=> 5-Amino-6-(1-D-ribitylamino)uracil + Orthophosphate (R07280, EC 3.1.3.104). Catalysed by FMN hydrolase / 5-amino-6-(5-phospho-D-ribitylamino)uracil phosphatase: J9260_14450.
(5) New starting compound: D-Ribulose 5-phosphate <=> L-3,4-Dihydroxybutan-2-one 4-phosphate. D-Ribulose 5-phosphate <=> L-3,4-Dihydroxybutan-2-one 4-phosphate + Formate (R07281, EC 4.1.99.12). Catalysed by 3,4-dihydroxy 2-butanone 4-phosphate synthase / GTP cyclohydrolase II: ribB.
(6) 5-Amino-6-(1-D-ribitylamino)uracil + L-3,4-Dihydroxybutan-2-one 4-phosphate <=> 6,7-Dimethyl-8-(D-ribityl)lumazine. 5-Amino-6-(1-D-ribitylamino)uracil + L-3,4-Dihydroxybutan-2-one 4-phosphate <=> 6,7-Dimethyl-8-(D-ribityl)lumazine + 2 H2O + Orthophosphate (R04457, EC 2.5.1.78). Catalysed by 6,7-dimethyl-8-ribityllumazine synthase: ribE (J9260_05490).
(7) 6,7-Dimethyl-8-(D-ribityl)lumazine <=> Riboflavin. 2 6,7-Dimethyl-8-(D-ribityl)lumazine <=> Riboflavin + 5-Amino-6-(1-D-ribitylamino)uracil (R00066, EC 2.5.1.9). Catalysed by riboflavin synthase: J9260_08610.
(8) Riboflavin <=> FMN. ATP + Riboflavin <=> ADP + FMN (R00549, EC 2.7.1.26). Catalysed by riboflavin kinase / FMN adenylyltransferase: ribF (J9260_16145).
(9) FMN <=> FAD. ATP + FMN <=> Diphosphate + FAD (R00161, EC 2.7.7.2). Catalysed by riboflavin kinase / FMN adenylyltransferase: ribF.

[Histidine biosynthesis, PRPP => histidine (module M00026, complete in this genome)]
(1) 5-Phospho-alpha-D-ribose 1-diphosphate <=> 1-(5-Phospho-D-ribosyl)-ATP. 1-(5-Phospho-D-ribosyl)-ATP + Diphosphate <=> ATP + 5-Phospho-alpha-D-ribose 1-diphosphate (R01071, EC 2.4.2.17). Catalysed by ATP phosphoribosyltransferase: J9260_11345.
(2) 1-(5-Phospho-D-ribosyl)-ATP <=> Phosphoribosyl-AMP. 1-(5-Phospho-D-ribosyl)-ATP + H2O <=> Phosphoribosyl-AMP + Diphosphate (R04035, EC 3.6.1.31). Catalysed by phosphoribosyl-ATP pyrophosphohydrolase: J9260_16430.
(3) Phosphoribosyl-AMP <=> 5-(5-Phospho-D-ribosylaminoformimino)-1-(5-phosphoribosyl)-imidazole-4-carboxamide. Phosphoribosyl-AMP + H2O <=> 5-(5-Phospho-D-ribosylaminoformimino)-1-(5-phosphoribosyl)-imidazole-4-carboxamide (R04037, EC 3.5.4.19). Catalysed by phosphoribosyl-AMP cyclohydrolase: hisI (J9260_14795).
(4) 5-(5-Phospho-D-ribosylaminoformimino)-1-(5-phosphoribosyl)-imidazole-4-carboxamide <=> N-(5'-Phospho-D-1'-ribulosylformimino)-5-amino-1-(5''-phospho-D-ribosyl)-4-imidazolecarboxamide (R04640, EC 5.3.1.16). Catalysed by phosphoribosylformimino-5-aminoimidazole carboxamide ribotide isomerase: hisA (J9260_16440).
(5) N-(5'-Phospho-D-1'-ribulosylformimino)-5-amino-1-(5''-phospho-D-ribosyl)-4-imidazolecarboxamide <=> D-erythro-1-(Imidazol-4-yl)glycerol 3-phosphate. N-(5'-Phospho-D-1'-ribulosylformimino)-5-amino-1-(5''-phospho-D-ribosyl)-4-imidazolecarboxamide + L-Glutamine <=> D-erythro-1-(Imidazol-4-yl)glycerol 3-phosphate + 1-(5'-Phosphoribosyl)-5-amino-4-imidazolecarboxamide + L-Glutamate (R04558, EC 4.3.2.10). Catalysed by imidazole glycerol-phosphate synthase subunit HisF: hisF (J9260_16435); imidazole glycerol-phosphate synthase subunit HisH: hisH (J9260_14495).
(6) D-erythro-1-(Imidazol-4-yl)glycerol 3-phosphate <=> 3-(Imidazol-4-yl)-2-oxopropyl phosphate. D-erythro-1-(Imidazol-4-yl)glycerol 3-phosphate <=> 3-(Imidazol-4-yl)-2-oxopropyl phosphate + H2O (R03457, EC 4.2.1.19). Catalysed by imidazoleglycerol-phosphate dehydratase: hisB (J9260_14500).
(7) 3-(Imidazol-4-yl)-2-oxopropyl phosphate <=> L-Histidinol phosphate. L-Histidinol phosphate + 2-Oxoglutarate <=> 3-(Imidazol-4-yl)-2-oxopropyl phosphate + L-Glutamate (R03243, EC 2.6.1.9). Catalysed by histidinol-phosphate aminotransferase: J9260_04715, J9260_04930.
(8) L-Histidinol phosphate <=> L-Histidinol. Reaction R03013.
(9) L-Histidinol <=> L-Histidinal. L-Histidinol + NAD+ <=> L-Histidinal + NADH + H+ (R03012, EC 1.1.1.23). Catalysed by histidinol dehydrogenase: hisD (J9260_11335).
(10) L-Histidinal <=> L-Histidine. L-Histidinal + H2O + NAD+ <=> L-Histidine + NADH + H+ (R01163, EC 1.1.1.23). Catalysed by histidinol dehydrogenase: hisD.

[Ubiquinone biosynthesis, prokaryotes, chorismate (+ polyprenyl-PP) => ubiquinol (module M00117, complete in this genome)]
(1) Chorismate <=> 4-Hydroxybenzoate. 4-Hydroxybenzoate + Pyruvate <=> Chorismate (R01302, EC 4.1.3.40). Catalysed by chorismate lyase / 3-hydroxybenzoate synthase: J9260_13960.
(2) 4-Hydroxybenzoate + all-trans-Polyprenyl diphosphate <=> 4-Hydroxy-3-polyprenylbenzoate. all-trans-Polyprenyl diphosphate + 4-Hydroxybenzoate <=> 4-Hydroxy-3-polyprenylbenzoate + Diphosphate (R05000, EC 2.5.1.39). Catalysed by 4-hydroxybenzoate polyprenyltransferase: ubiA (J9260_15825).
(3) 4-Hydroxy-3-polyprenylbenzoate <=> 2-Polyprenylphenol. 2-Polyprenylphenol + CO2 <=> 4-Hydroxy-3-polyprenylbenzoate (R04985, EC 4.1.1.98). Catalysed by 4-hydroxy-3-polyprenylbenzoate decarboxylase: ubiD (J9260_16875); flavin prenyltransferase: J9260_02610.
(4) 2-Polyprenylphenol <=> 2-Polyprenyl-6-hydroxyphenol. 2-Polyprenylphenol + NADPH + H+ + Oxygen <=> 2-Polyprenyl-6-hydroxyphenol + NADP+ + H2O (R08768, EC 1.14.13.240). Catalysed by 2-polyprenylphenol 6-hydroxylase: J9260_13510.
(5) 2-Polyprenyl-6-hydroxyphenol <=> 2-Polyprenyl-6-methoxyphenol. 2-Polyprenyl-6-hydroxyphenol + S-Adenosyl-L-methionine <=> 2-Polyprenyl-6-methoxyphenol + S-Adenosyl-L-homocysteine (R08769, EC 2.1.1.222). Catalysed by 2-polyprenyl-6-hydroxyphenyl methylase / 3-demethylubiquinone-9 3-methyltransferase: ubiG (J9260_08470), J9260_17520.
(6) 2-Polyprenyl-6-methoxyphenol <=> 2-Methoxy-6-all-trans-polyprenyl-1,4-benzoquinol. 2-Polyprenyl-6-methoxyphenol + Oxygen <=> 2-Methoxy-6-all-trans-polyprenyl-1,4-benzoquinol + H2O (R12658, EC 1.14.13.-). Catalysed by 2-octaprenyl-6-methoxyphenol hydroxylase: ubiH (J9260_13055).
(7) 2-Methoxy-6-all-trans-polyprenyl-1,4-benzoquinol <=> 5-Methoxy-2-methyl-3-(all-trans-polyprenyl)benzene-1,4-diol. S-Adenosyl-L-methionine + 2-Methoxy-6-all-trans-polyprenyl-1,4-benzoquinol <=> S-Adenosyl-L-homocysteine + 5-Methoxy-2-methyl-3-(all-trans-polyprenyl)benzene-1,4-diol (R09737, EC 2.1.1.201). Catalysed by demethylmenaquinone methyltransferase / 2-methoxy-6-polyprenyl-1,4-benzoquinol methylase: ubiE (J9260_17480).
(8) 5-Methoxy-2-methyl-3-(all-trans-polyprenyl)benzene-1,4-diol <=> 3-Demethylubiquinol. 5-Methoxy-2-methyl-3-(all-trans-polyprenyl)benzene-1,4-diol + Reduced acceptor + Oxygen <=> 3-Demethylubiquinol + Acceptor + H2O (R12067, EC 1.14.99.60). Catalysed by 3-demethoxyubiquinol 3-hydroxylase: coq7 (J9260_00165).
(9) 3-Demethylubiquinol <=> Ubiquinol. S-Adenosyl-L-methionine + 3-Demethylubiquinol <=> S-Adenosyl-L-homocysteine + Ubiquinol (R12657, EC 2.1.1.64). Catalysed by 2-polyprenyl-6-hydroxyphenyl methylase / 3-demethylubiquinone-9 3-methyltransferase: ubiG, J9260_17520.

[Deoxyribonucleotide biosynthesis, ADP/GDP/CDP/UDP => dATP/dGTP/dCTP/dUTP (module M00053, complete in this genome)]
(1) ADP <=> dADP. dADP + Thioredoxin disulfide + H2O <=> Thioredoxin + ADP (R02017, EC 1.17.4.1). Catalysed by ribonucleoside-diphosphate reductase alpha chain: J9260_17405; ribonucleoside-diphosphate reductase beta chain: J9260_17420.
(2) dADP <=> dATP. ATP + dADP <=> ADP + dATP (R01137, EC 2.7.4.6). Catalysed by nucleoside-diphosphate kinase: ndk (J9260_08955).
(3) New starting compound: GDP <=> dGDP. dGDP + Thioredoxin disulfide + H2O <=> GDP + Thioredoxin (R02019, EC 1.17.4.1). Catalysed by ribonucleoside-diphosphate reductase alpha chain: J9260_17405; ribonucleoside-diphosphate reductase beta chain: J9260_17420.
(4) dGDP <=> dGTP. ATP + dGDP <=> ADP + dGTP (R01857, EC 2.7.4.6). Catalysed by nucleoside-diphosphate kinase: ndk.
(5) New starting compound: CDP <=> dCDP. dCDP + Thioredoxin disulfide + H2O <=> Thioredoxin + CDP (R02024, EC 1.17.4.1). Catalysed by ribonucleoside-diphosphate reductase alpha chain: J9260_17405; ribonucleoside-diphosphate reductase beta chain: J9260_17420.
(6) dCDP <=> dCTP. ATP + dCDP <=> ADP + dCTP (R02326, EC 2.7.4.6). Catalysed by nucleoside-diphosphate kinase: ndk.
(7) New starting compound: UDP <=> dUDP. dUDP + Thioredoxin disulfide + H2O <=> Thioredoxin + UDP (R02018, EC 1.17.4.1). Catalysed by ribonucleoside-diphosphate reductase alpha chain: J9260_17405; ribonucleoside-diphosphate reductase beta chain: J9260_17420.
(8) dUDP <=> dUTP. ATP + dUDP <=> ADP + dUTP (R02331, EC 2.7.4.6). Catalysed by nucleoside-diphosphate kinase: ndk.

[Siroheme biosynthesis, glutamyl-tRNA => siroheme (module M00846, complete in this genome)]
(1) L-Glutamyl-tRNA(Glu) <=> (S)-4-Amino-5-oxopentanoate. Reaction R04109 (J9260_10475), as in step 2 of module M00121.
(2) (S)-4-Amino-5-oxopentanoate <=> 5-Aminolevulinate. Reaction R02272 (hemL), as in step 3 of module M00121.
(3) 5-Aminolevulinate <=> Porphobilinogen. Reaction R00036 (hemB), as in step 4 of module M00121.
(4) Porphobilinogen <=> Hydroxymethylbilane. Reaction R00084 (hemC), as in step 5 of module M00121.
(5) Hydroxymethylbilane <=> Uroporphyrinogen III. Reaction R03165 (J9260_15785), as in step 6 of module M00121.
(6) Uroporphyrinogen III <=> Precorrin 2. 2 S-Adenosyl-L-methionine + Uroporphyrinogen III <=> 2 S-Adenosyl-L-homocysteine + Precorrin 2 (R03194, EC 2.1.1.107). Catalysed by uroporphyrin-III C-methyltransferase / precorrin-2 dehydrogenase / sirohydrochlorin ferrochelatase: cobA (J9260_02955); uroporphyrin-III C-methyltransferase: J9260_15790.
(7) Precorrin 2 <=> Sirohydrochlorin. Precorrin 2 + NAD+ <=> Sirohydrochlorin + NADH + H+ (R03947, EC 1.3.1.76). Catalysed by uroporphyrin-III C-methyltransferase / precorrin-2 dehydrogenase / sirohydrochlorin ferrochelatase: cobA.
(8) Sirohydrochlorin <=> Siroheme. Siroheme + 2 H+ <=> Fe2+ + Sirohydrochlorin (R02864, EC 4.99.1.4). Catalysed by uroporphyrin-III C-methyltransferase / precorrin-2 dehydrogenase / sirohydrochlorin ferrochelatase: cobA; sirohydrochlorin ferrochelatase: J9260_13095.

[PreQ1 biosynthesis, GTP => 7-Aminomethyl-7-deazaguanine (module M00988, complete in this genome)]
(1) GTP <=> Formamidopyrimidine nucleoside triphosphate. GTP + H2O <=> Formamidopyrimidine nucleoside triphosphate (R00428, EC 3.5.4.16). Catalysed by GTP cyclohydrolase IA: folE (J9260_07170); GTP cyclohydrolase IB: J9260_17355.
(2) Formamidopyrimidine nucleoside triphosphate <=> 2,5-Diaminopyrimidine nucleoside triphosphate. Formamidopyrimidine nucleoside triphosphate + H2O <=> 2,5-Diaminopyrimidine nucleoside triphosphate + Formate (R05046, EC 3.5.4.16). Catalysed by GTP cyclohydrolase IA: folE; GTP cyclohydrolase IB: J9260_17355.
(3) 2,5-Diaminopyrimidine nucleoside triphosphate <=> 2,5-Diamino-6-(5'-triphosphoryl-3',4'-trihydroxy-2'-oxopentyl)-amino-4-oxopyrimidine (R05048, EC 3.5.4.16). Catalysed by GTP cyclohydrolase IA: folE; GTP cyclohydrolase IB: J9260_17355.
(4) 2,5-Diamino-6-(5'-triphosphoryl-3',4'-trihydroxy-2'-oxopentyl)-amino-4-oxopyrimidine <=> 7,8-Dihydroneopterin 3'-triphosphate. 7,8-Dihydroneopterin 3'-triphosphate + H2O <=> 2,5-Diamino-6-(5'-triphosphoryl-3',4'-trihydroxy-2'-oxopentyl)-amino-4-oxopyrimidine (R04639, EC 3.5.4.16). Catalysed by GTP cyclohydrolase IA: folE; GTP cyclohydrolase IB: J9260_17355.
(5) 7,8-Dihydroneopterin 3'-triphosphate <=> 6-Carboxy-5,6,7,8-tetrahydropterin. 7,8-Dihydroneopterin 3'-triphosphate + H2O <=> 6-Carboxy-5,6,7,8-tetrahydropterin + Acetaldehyde + Triphosphate (R09959, EC 4.1.2.50). Catalysed by 6-pyruvoyltetrahydropterin/6-carboxytetrahydropterin synthase: queD (J9260_02265).
(6) 6-Carboxy-5,6,7,8-tetrahydropterin <=> 7-Carboxy-7-carbaguanine. 6-Carboxy-5,6,7,8-tetrahydropterin <=> 7-Carboxy-7-carbaguanine + Ammonia (R10002, EC 4.3.99.3). Catalysed by 7-carboxy-7-deazaguanine synthase: queE (J9260_01255).
(7) 7-Carboxy-7-carbaguanine <=> 7-Cyano-7-carbaguanine. 2 ATP + Ammonia + 7-Carboxy-7-carbaguanine <=> 2 AMP + 2 Diphosphate + 7-Cyano-7-carbaguanine (R09978, EC 6.3.4.20). Catalysed by 7-cyano-7-deazaguanine synthase: queC (J9260_01285).
(8) 7-Cyano-7-carbaguanine <=> 7-Aminomethyl-7-carbaguanine. 7-Aminomethyl-7-carbaguanine + 2 NADP+ <=> 7-Cyano-7-carbaguanine + 2 NADPH + 2 H+ (R07605, EC 1.7.1.13). Catalysed by 7-cyano-7-deazaguanine reductase: queF (J9260_08075).

[Methylcitrate cycle (module M00982, complete in this genome)]
(1) Oxaloacetate + Propanoyl-CoA <=> 2-Methylcitrate. 2-Methylcitrate + CoA <=> Propanoyl-CoA + Oxaloacetate + H2O (R00931, EC 2.3.3.5). Catalysed by 2-methylcitrate synthase: prpC.
(2) 2-Methylcitrate <=> 2-Methyl-trans-aconitate. 2-Methylcitrate <=> 2-Methyl-trans-aconitate + H2O (R11263, EC 4.2.1.117). Catalysed by 2-methylcitrate dehydratase (2-methyl-trans-aconitate forming): acnD (J9260_06820).
(3) 2-Methyl-trans-aconitate <=> (Z)-But-2-ene-1,2,3-tricarboxylate (R11264, EC 5.3.3.-). Catalysed by 2-methylaconitate isomerase: prpF (J9260_06815).
(4) (Z)-But-2-ene-1,2,3-tricarboxylate <=> (2S,3R)-3-Hydroxybutane-1,2,3-tricarboxylate. (2S,3R)-3-Hydroxybutane-1,2,3-tricarboxylate <=> (Z)-But-2-ene-1,2,3-tricarboxylate + H2O (R04425, EC 4.2.1.99). Catalysed by aconitate hydratase 2 / 2-methylisocitrate dehydratase: acnB.
(5) (2S,3R)-3-Hydroxybutane-1,2,3-tricarboxylate <=> Succinate. (2S,3R)-3-Hydroxybutane-1,2,3-tricarboxylate <=> Pyruvate + Succinate (R00409, EC 4.1.3.30). Catalysed by isocitrate/methylisocitrate lyase: aceA (J9260_12410); methylisocitrate lyase: prpB (J9260_06830).
(6) Succinate <=> Fumarate. Reaction R02164 (J9260_03840, J9260_03835, sdhC, sdhD), as in step 8 of module M00009.
(7) Fumarate <=> (S)-Malate. Reaction R01082 (J9260_08450), as in step 9 of module M00009.
(8) (S)-Malate <=> Oxaloacetate. Reaction R00361 (mqo), as in step 10 of module M00009.

[Shikimate pathway, phosphoenolpyruvate + erythrose-4P => chorismate (module M00022, complete in this genome)]
(1) Phosphoenolpyruvate + D-Erythrose 4-phosphate <=> 2-Dehydro-3-deoxy-D-arabino-heptonate 7-phosphate. Phosphoenolpyruvate + D-Erythrose 4-phosphate + H2O <=> 2-Dehydro-3-deoxy-D-arabino-heptonate 7-phosphate + Orthophosphate (R01826, EC 2.5.1.54). Catalysed by 3-deoxy-7-phosphoheptulonate synthase: aroG (J9260_11340).
(2) 2-Dehydro-3-deoxy-D-arabino-heptonate 7-phosphate <=> 3-Dehydroquinate. 2-Dehydro-3-deoxy-D-arabino-heptonate 7-phosphate <=> 3-Dehydroquinate + Orthophosphate (R03083, EC 4.2.3.4). Catalysed by 3-dehydroquinate synthase: aroB (J9260_11870).
(3) 3-Dehydroquinate <=> 3-Dehydroshikimate. 3-Dehydroquinate <=> 3-Dehydroshikimate + H2O (R03084, EC 4.2.1.10). Catalysed by 3-dehydroquinate dehydratase II: aroQ (J9260_05430).
(4) 3-Dehydroshikimate <=> Shikimate. Shikimate + NADP+ <=> 3-Dehydroshikimate + NADPH + H+ (R02413, EC 1.1.1.25). Catalysed by shikimate dehydrogenase: aroE (J9260_08265).
(5) Shikimate <=> Shikimate 3-phosphate. ATP + Shikimate <=> ADP + Shikimate 3-phosphate (R02412, EC 2.7.1.71). Catalysed by shikimate kinase: J9260_11875.
(6) Shikimate 3-phosphate <=> 5-O-(1-Carboxyvinyl)-3-phosphoshikimate. Phosphoenolpyruvate + Shikimate 3-phosphate <=> Orthophosphate + 5-O-(1-Carboxyvinyl)-3-phosphoshikimate (R03460, EC 2.5.1.19). Catalysed by 3-phosphoshikimate 1-carboxyvinyltransferase: aroA (J9260_07160).
(7) 5-O-(1-Carboxyvinyl)-3-phosphoshikimate <=> Chorismate. 5-O-(1-Carboxyvinyl)-3-phosphoshikimate <=> Chorismate + Orthophosphate (R01714, EC 4.2.3.5). Catalysed by chorismate synthase: aroC (J9260_02700).

[UDP-MurNAc biosynthesis, Fru-6P => UDP-MurNAc (module M00995, complete in this genome)]
(1) D-Fructose 6-phosphate <=> D-Glucosamine 6-phosphate. L-Glutamine + D-Fructose 6-phosphate <=> L-Glutamate + D-Glucosamine 6-phosphate (R00768, EC 2.6.1.16). Catalysed by glutamine---fructose-6-phosphate transaminase (isomerizing): glmS (J9260_01475), glmS (J9260_17950).
(2) D-Glucosamine 6-phosphate <=> alpha-D-Glucosamine 1-phosphate. alpha-D-Glucosamine 1-phosphate <=> D-Glucosamine 6-phosphate (R02060, EC 5.4.2.10). Catalysed by phosphoglucosamine mutase: glmM (J9260_03685).
(3) alpha-D-Glucosamine 1-phosphate <=> N-Acetyl-alpha-D-glucosamine 1-phosphate. Acetyl-CoA + alpha-D-Glucosamine 1-phosphate <=> CoA + N-Acetyl-alpha-D-glucosamine 1-phosphate (R05332, EC 2.3.1.157). Catalysed by bifunctional UDP-N-acetylglucosamine pyrophosphorylase / glucosamine-1-phosphate N-acetyltransferase: glmU (J9260_01470).
(4) N-Acetyl-alpha-D-glucosamine 1-phosphate <=> UDP-N-acetyl-alpha-D-glucosamine. UTP + N-Acetyl-alpha-D-glucosamine 1-phosphate <=> Diphosphate + UDP-N-acetyl-alpha-D-glucosamine (R00416, EC 2.7.7.23). Catalysed by bifunctional UDP-N-acetylglucosamine pyrophosphorylase / glucosamine-1-phosphate N-acetyltransferase: glmU.
(5) UDP-N-acetyl-alpha-D-glucosamine <=> UDP-N-acetyl-3-(1-carboxyvinyl)-D-glucosamine. Phosphoenolpyruvate + UDP-N-acetyl-alpha-D-glucosamine <=> UDP-N-acetyl-3-(1-carboxyvinyl)-D-glucosamine + Orthophosphate (R00660, EC 2.5.1.7). Catalysed by UDP-N-acetylglucosamine 1-carboxyvinyltransferase: murA (J9260_11350).
(6) UDP-N-acetyl-3-(1-carboxyvinyl)-D-glucosamine <=> UDP-N-acetylmuramate. UDP-N-acetylmuramate + NAD+ <=> UDP-N-acetyl-3-(1-carboxyvinyl)-D-glucosamine + NADH + H+ (R03191, EC 1.3.1.98). Catalysed by UDP-N-acetylmuramate dehydrogenase: murB (J9260_10585). Alternatively: UDP-N-acetylmuramate + NADP+ <=> UDP-N-acetyl-3-(1-carboxyvinyl)-D-glucosamine + NADPH + H+ (R03192, EC 1.3.1.98). Catalysed by UDP-N-acetylmuramate dehydrogenase: murB.

[Tryptophan biosynthesis, chorismate => tryptophan (module M00023, complete in this genome)]
(1) Chorismate <=> Anthranilate. Chorismate + Ammonia <=> Anthranilate + Pyruvate + H2O (R00985, EC 4.1.3.27). Catalysed by anthranilate synthase component I: J9260_03535; anthranilate synthase component II: J9260_03530. Alternatively: Chorismate + L-Glutamine <=> Anthranilate + Pyruvate + L-Glutamate (R00986, EC 4.1.3.27). Catalysed by anthranilate synthase component I: J9260_03535; anthranilate synthase component II: J9260_03530.
(2) Anthranilate <=> N-(5-Phospho-D-ribosyl)anthranilate. N-(5-Phospho-D-ribosyl)anthranilate + Diphosphate <=> Anthranilate + 5-Phospho-alpha-D-ribose 1-diphosphate (R01073, EC 2.4.2.18). Catalysed by anthranilate phosphoribosyltransferase: trpD (J9260_09005).
(3) N-(5-Phospho-D-ribosyl)anthranilate <=> 1-(2-Carboxyphenylamino)-1-deoxy-D-ribulose 5-phosphate (R03509, EC 5.3.1.24). Catalysed by phosphoribosylanthranilate isomerase: J9260_13030.
(4) 1-(2-Carboxyphenylamino)-1-deoxy-D-ribulose 5-phosphate <=> Indoleglycerol phosphate. 1-(2-Carboxyphenylamino)-1-deoxy-D-ribulose 5-phosphate <=> Indoleglycerol phosphate + CO2 + H2O (R03508, EC 4.1.1.48). Catalysed by indole-3-glycerol phosphate synthase: trpC (J9260_09010).
(5) Indoleglycerol phosphate <=> L-Tryptophan. L-Serine + Indoleglycerol phosphate <=> L-Tryptophan + D-Glyceraldehyde 3-phosphate + H2O (R02722, EC 4.2.1.20). Catalysed by tryptophan synthase alpha chain: trpA (J9260_13000); tryptophan synthase beta chain: trpB (J9260_13005); tryptophan synthase beta chain: J9260_11365.

[Threonine biosynthesis, aspartate => homoserine => threonine (module M00018, complete in this genome)]
(1) L-Aspartate <=> 4-Phospho-L-aspartate. Reaction R00480 (J9260_10785), as in step 1 of module M00016.
(2) 4-Phospho-L-aspartate <=> L-Aspartate 4-semialdehyde. Reaction R02291 (J9260_11970, asd), as in step 2 of module M00016.
(3) L-Aspartate 4-semialdehyde <=> L-Homoserine. L-Homoserine + NAD+ <=> L-Aspartate 4-semialdehyde + NADH + H+ (R01773, EC 1.1.1.3). Catalysed by homoserine dehydrogenase: J9260_05115. Alternatively: L-Homoserine + NADP+ <=> L-Aspartate 4-semialdehyde + NADPH + H+ (R01775, EC 1.1.1.3). Catalysed by homoserine dehydrogenase: J9260_05115.
(4) L-Homoserine <=> O-Phospho-L-homoserine. ATP + L-Homoserine <=> ADP + O-Phospho-L-homoserine (R01771, EC 2.7.1.39). Catalysed by homoserine kinase type II: J9260_15285.
(5) O-Phospho-L-homoserine <=> L-Threonine. O-Phospho-L-homoserine + H2O <=> L-Threonine + Orthophosphate (R01466, EC 4.2.3.1). Catalysed by threonine synthase: J9260_05120.

[Pyrimidine deoxyribonucleotide biosynthesis, UDP => dTTP (module M00938, complete in this genome)]
(1) UDP <=> dUDP. Reaction R02018 (J9260_17405, J9260_17420), as in step 7 of module M00053.
(2) dUDP <=> dUTP. Reaction R02331 (ndk), as in step 8 of module M00053.
(3) dUTP <=> dUMP. dUTP + H2O <=> dUMP + Diphosphate (R02100, EC 3.6.1.23). Catalysed by dUTP diphosphatase: dut (J9260_07535).
(4) dUMP <=> dTMP. dUMP + 5,10-Methylenetetrahydrofolate <=> Dihydrofolate + dTMP (R02101, EC 2.1.1.45). Catalysed by thymidylate synthase: J9260_09020.
(5) dTMP <=> dTDP. ATP + dTMP <=> ADP + dTDP (R02094, EC 2.7.4.9). Catalysed by dTMP kinase: J9260_07980.
(6) dTDP <=> dTTP. ATP + dTDP <=> ADP + dTTP (R02093, EC 2.7.4.6). Catalysed by nucleoside-diphosphate kinase: ndk.

[Ornithine biosynthesis, glutamate => ornithine (module M00028, complete in this genome)]
(1) L-Glutamate <=> N-Acetyl-L-glutamate. Acetyl-CoA + L-Glutamate <=> CoA + N-Acetyl-L-glutamate (R00259, EC 2.3.1.1). Catalysed by glutamate N-acetyltransferase / amino-acid N-acetyltransferase: argJ (J9260_02515); amino-acid N-acetyltransferase: argA (J9260_00095).
(2) N-Acetyl-L-glutamate <=> N-Acetyl-L-glutamate 5-phosphate. ATP + N-Acetyl-L-glutamate <=> ADP + N-Acetyl-L-glutamate 5-phosphate (R02649, EC 2.7.2.8). Catalysed by acetylglutamate kinase: argB (J9260_07525).
